One subsystem of AGORA2 Streptococcus sanguinis SK1056, a genome-scale metabolic model of Streptococcus sanguinis SK1056, version 2.01: 3 reactions and 5 genes.

1. 4-oxalocrotonate tautomerase, EC 5.3.2.6
   2-Hydroxymuconate ⇌ 4-Oxalocrotonate  (cytosol)
   Genes: HMPREF9393_RS03190 or WP_002919037.1

2. 4-Carboxy-2-hydroxymuconate semialdehyde Hydrolase
   4-Carboxy-2-hydroxymuconate semialdehyde + H2O ⇌ 4-Carboxy-2-oxo-4-pentenoate + Formate + H+  (cytosol)
   Genes: HMPREF9393_RS06520

3. 4-carboxymuconolactone decarboxylase, EC 4.1.1.44
   2-Carboxy-2,5-dihydro-5-oxofuran-2-acetate + H+ → 5-Oxo-4,5-dihydrofuran-2-acetate + CO2  (cytosol)
   Genes: HMPREF9393_RS01185 or WP_002921978.1

Genes: HMPREF9393_RS03190, WP_002919037.1, HMPREF9393_RS06520, HMPREF9393_RS01185, WP_002921978.1

Subsystem: Benzoate degradation